D-galactose degradation I (Leloir pathway) in an organism or community that the file does not name
Subsystem of GCF_000203855.3_ASM20385v3_genomic (zimmmermann-kogadeeva-group/GEMsembler), a genome-scale metabolic model of an organism or community that the file does not name. It holds 14 reactions and 6 genes.

1. UDPglucose 4-epimerase, EC 5.1.3.2
   UDP-glucose ⇌ UDP-galactose  (cytosol)
   Genes: NC_004567.2_3090262_3089273 or NC_004567.2_650610_651602
   MetaNetX MNXR105057

2. UDPglucose:alpha-D-galactose-1-phosphate uridylyltransferase, EC 2.7.7.12
   UDP-glucose + D-Galactose 1-phosphate ⇌ Glucose-1-phosphate + UDP-galactose  (cytosol)
   Genes: NC_004567.2_3089201_3088179
   MetaNetX MNXR105090

3. alpha-D-Glucose 1-phosphate 1,6-phosphomutase, EC 5.4.2.2, 2.7.5.1
   Glucose-1-phosphate ⇌ D-glucose-6-phosphate  (cytosol)
   Genes: NC_004567.2_697952_699523
   KEGG R08639; MetaNetX MNXR102548

4. alpha-D-glucose 1,6-phosphomutase, EC 5.4.2.2, 2.7.5.1
   Glucose-1-phosphate ⇌ beta-D-Glucose 6-phosphate  (cytosol)
   Genes: NC_004567.2_697952_699523

5. UDP-N-acetyl-D-glucosamine 4-epimerase, EC 5.1.3.2
   UDP-N-acetylglucosamine ⇌ UDP-N-acetyl-D-galactosamine  (cytosol)
   Genes: NC_004567.2_3090262_3089273 or NC_004567.2_650610_651602
   KEGG R00418; MetaNetX MNXR105027

6. D-Ribose 1,5-phosphomutase, EC 5.4.2.2, 2.7.5.1
   Ribose 1-phosphate ⇌ ribose-5-phosphate  (cytosol)
   Genes: NC_004567.2_697952_699523
   MetaNetX MNXR106810

7. D-glucose 1-epimerase, EC 5.1.3.3
   D-Glucose ⇌ beta-D-Glucose  (cytosol)
   Genes: NC_004567.2_3100306_3099311

8. dTDPglucose 4-epimerase, EC 5.1.3.2
   dTDPglucose ⇌ dTDP-galactose  (cytosol)
   Genes: NC_004567.2_3090262_3089273 or NC_004567.2_650610_651602
   KEGG R02984; MetaNetX MNXR107867

9. alpha-D-Hexose 1-phosphate 1,6-phosphomutase, EC 5.4.2.2, 2.7.5.1
   alpha-D-Hexose 1-phosphate ⇌ alpha-D-Hexose 6-phosphate  (cytosol)
   Genes: NC_004567.2_697952_699523
   KEGG R03319; MetaNetX MNXR108091

10. aldose-1-epimerase, EC 5.1.3.3
   beta D-Galactose ⇌ Galactose  (cytosol)
   Genes: NC_004567.2_3100306_3099311
   MetaNetX MNXR99987

11. ATP:D-galactose 1-phosphotransferase, EC 2.7.1.6
   ATP + Galactose → H+ + ADP + D-Galactose 1-phosphate  (cytosol)
   Genes: NC_004567.2_3091490_3090330
   KEGG R01092; MetaNetX MNXR99985

12. D-Ribose 1,5-phosphomutase, EC 5.4.2.2, 2.7.5.1
   Ribose 1-phosphate ⇌ alpha-D-Ribose 5-phosphate  (cytosol)
   Genes: NC_004567.2_697952_699523

13. ATP:D-galactose 1-phosphotransferase, EC 2.7.1.6
   ATP + beta D-Galactose → H+ + ADP + D-Galactose 1-phosphate  (cytosol)
   Genes: NC_004567.2_3091490_3090330

14. ATP:D-galactose 1-phosphotransferase, EC 2.7.1.6
   ATP + alpha-D-Galactose → H+ + ADP + D-Galactose 1-phosphate  (cytosol)
   Genes: NC_004567.2_3091490_3090330

Genes: NC_004567.2_3090262_3089273, NC_004567.2_650610_651602, NC_004567.2_3089201_3088179, NC_004567.2_697952_699523, NC_004567.2_3091490_3090330, NC_004567.2_3100306_3099311